Ubiquinone and other terpenoid-quinone biosynthesis in Vibrio cholerae O1 biovar El Tor str N16961
Subsystem of AGORA2 Vibrio cholerae O1 biovar El Tor str N16961, a genome-scale metabolic model of Vibrio cholerae O1 biovar El Tor str N16961, version 2.01. It holds 22 reactions and 15 genes.

1. oxidoreductase, EC 1.14.13.-
   2-Octaprenyl-3-methyl-6-methoxy-1,4-benzoquinone + Nicotinamide adenine dinucleotide phosphate - reduced + O2 -> Water + Nicotinamide adenine dinucleotide phosphate + 2-Octaprenyl-3-methyl-5-hydroxy-6-methoxy-1,4-benzoquinone  (cytosol)
   Genes: VC0963

2. 3-demethylubiquinone-9 3-o-methyltransferase, EC 2.1.1.64
   S-Adenosyl-L-methionine + 2-Octaprenyl-3-methyl-5-hydroxy-6-methoxy-1,4-benzoquinone <-> S-Adenosyl-L-homocysteine + Ubiquinone-8  (cytosol)
   Genes: VC1257

3. Chorismate pyruvate lyase, EC 4.1.3.40
   chorismate -> 4-hydroxybenzoate + Pyruvate  (cytosol)
   Genes: VC0095

4. Hydroxybenzoate octaprenyltransferase, EC 2.5.1.39
   4-hydroxybenzoate + all-trans-Octaprenyl diphosphate -> 3-Octaprenyl-4-hydroxybenzoate + Diphosphate  (cytosol)
   Genes: VC0094

5. Octaprenyl-hydroxybenzoate decarboxylase, EC 4.1.1.-
   3-Octaprenyl-4-hydroxybenzoate + proton -> 2-Octaprenylphenol + Carbon dioxide  (cytosol)
   Genes: VC0309 or VC2541

6. R04987, EC 1.14.13.-
   2-Octaprenylphenol + proton + Nicotinamide adenine dinucleotide phosphate - reduced + O2 -> 2-Octaprenyl-6-hydroxyphenol + Water + Nicotinamide adenine dinucleotide phosphate  (cytosol)
   Genes: VC0085

7. 2-octaprenyl-6-hydroxyphenol methylase, EC 2.1.1.222, 2.1.1.64
   2-Octaprenyl-6-hydroxyphenol + S-Adenosyl-L-methionine -> 2-Octaprenyl-6-methoxyphenol + S-Adenosyl-L-homocysteine + proton  (cytosol)
   Genes: VC1257

8. 2-octaprenyl-6-methoxyphenol hydroxylase, EC 1.14.13.-
   2-Octaprenyl-6-methoxyphenol + O2 -> 2-Octaprenyl-6-methoxy-1,4-benzoquinone + Water  (cytosol)
   Genes: VC2475

9. 2-octaprenyl-6-methoxyphenol hydroxylase (anaerobic), EC 1.14.13.-
   2-Octaprenyl-6-methoxyphenol + 2 ATP + 3 Water + Nicotinamide adenine dinucleotide -> 2-Octaprenyl-6-methoxy-1,4-benzoquinol + 2 ADP + 3 proton + Nicotinamide adenine dinucleotide - reduced + 2 hydrogenphosphate  (cytosol)

10. 2-Octaprenyl-6-methoxy-benzoquinol methylase, EC 2.1.1.201
   2-Octaprenyl-6-methoxy-1,4-benzoquinol + S-Adenosyl-L-methionine -> 2-Octaprenyl-3-methyl-6-methoxy- 1,4-benzoquinol + S-Adenosyl-L-homocysteine + proton  (cytosol)

11. 2-Octaprenyl-3-methyl-6-methoxy-1,4-benzoquinol hydroxylase (anaerobic), EC 1.14.13.-
   2-Octaprenyl-3-methyl-6-methoxy- 1,4-benzoquinol + 2 ATP + 3 Water + Nicotinamide adenine dinucleotide -> 2-Octaprenyl-3-methyl-5-hydroxy-6-methoxy-1,4-benzoquinol + 2 ADP + 3 proton + Nicotinamide adenine dinucleotide - reduced + 2 hydrogenphosphate  (cytosol)

12. 3-Dimethylubiquinonol 3-methyltransferase, EC 2.1.1.64
   2-Octaprenyl-3-methyl-5-hydroxy-6-methoxy-1,4-benzoquinol + S-Adenosyl-L-methionine -> S-Adenosyl-L-homocysteine + proton + Ubiquinol-8  (cytosol)

13. 2-Octaprenylphenol hydroxylase (anaerobic)
   2-Octaprenylphenol + 2 ATP + 3 Water + Nicotinamide adenine dinucleotide -> 2-Octaprenyl-6-hydroxyphenol + 2 ADP + 3 proton + Nicotinamide adenine dinucleotide - reduced + 2 hydrogenphosphate  (cytosol)

14. isochorismate synthase, EC 5.4.99.6
   chorismate <-> Isochorismate  (cytosol)
   Genes: VC1976 or VC0773 or VC1976

15. 2-succinyl-5-enolpyruvyl-6-hydroxy-3-cyclohexene-1-carboxylic-acid synthase, EC 2.2.1.9
   2-Oxoglutarate + proton + Isochorismate -> 2-Succinyl-5-enolpyruvyl-6-hydroxy-3-cyclohexene-1-carboxylate + Carbon dioxide  (cytosol)
   Genes: VC1975

16. 2-succinyl-6-hydroxy-2,4-cyclohexadiene-1-carboxylate synthase, EC 4.2.99.20
   2-Succinyl-5-enolpyruvyl-6-hydroxy-3-cyclohexene-1-carboxylate -> 2-Succinyl-6-hydroxy-2,4-cyclohexadiene-1-carboxylate + Pyruvate  (cytosol)
   Genes: VC1974

17. O-succinylbenzoate-CoA synthase, EC 4.2.1.-
   2-Succinyl-6-hydroxy-2,4-cyclohexadiene-1-carboxylate -> Water + o-Succinylbenzoate  (cytosol)
   Genes: VC1972

18. o-succinylbenzoate-CoA ligase, EC 6.2.1.26
   ATP + Coenzyme A + o-Succinylbenzoate -> AMP + Diphosphate + O-Succinylbenzoyl-CoA  (cytosol)
   Genes: VC1971

19. 1,4-dihydroxy-2-naphthoyl-CoA synthase
   proton + O-Succinylbenzoyl-CoA -> 1,4-Dihydroxy-2-naphthoyl-CoA + Water  (cytosol)
   Genes: VC1973

20. naphthoate synthase, EC 4.1.3.36
   O-Succinylbenzoyl-CoA -> Coenzyme A + 1,4-Dihydroxy-2-naphthoate  (cytosol)
   Genes: VC1973

21. 1,4-dihydroxy-2-naphthoate octaprenyltransferase, EC 2.5.1.74
   1,4-Dihydroxy-2-naphthoate + proton + all-trans-Octaprenyl diphosphate -> 2-Demethylmenaquinol 8 + Carbon dioxide + Diphosphate  (cytosol)

22. S-adenosylmethione:2-demthylmenaquinole methyltransferase (menaquinone 8), EC 2.1.1.163
   2-Demethylmenaquinol 8 + S-Adenosyl-L-methionine -> S-Adenosyl-L-homocysteine + proton + Menaquinol 8  (cytosol)